allOutput (diCenzo-GC/S_meliloti_pSymA_swapping), a genome-scale metabolic model of an organism or community that the file does not name: subsystems with one or two reactions
The model file names no subsystems; reactions are grouped by the subsystem or pathway that their identifiers have in BiGG, VMH, KEGG or MetaCyc, so a group may be only a fragment of its pathway.

(aminomethyl)phosphonate degradation
- H2O [cytosol] + PPi [cytosol] => H+ [cytosol] + 2 Phosphate [cytosol] + H+ [extracellular space]. pyrophosphate-energized proton pump (EC 3.6.1.1), encoded by Annotated_BL225C.CDS.7984.
- H2O + PPi => 2 H+ + 2 Phosphate in the cytosol. Pyrophosphate phosphohydrolase (EC 3.6.1.1), encoded by Annotated_BL225C.CDS.10049.

Phosphonate and phosphinate metabolism
- H2O + Fosfonet <=> Phosphate + Acetate in the cytosol. Phosphonoacetate phosphonohydrolase (EC 3.11.1.2), encoded by Annotated_BL225C.CDS.12420.
- Pyruvate + Ciliatine <=> L-Alanine + Phosphonoacetaldehyde in the cytosol. (2-Aminoethyl)phosphonate:pyruvate aminotransferase (EC 2.6.1.37), encoded by Annotated_BL225C.CDS.12421.

Cyanoamino acid metabolism
- H2O + Formamide <=> Formate + NH3 in the cytosol. Formamide amidohydrolase (EC 3.5.1.49), encoded by Annotated_BL225C.CDS.8895.
- L-Glutamate + L-3-Cyanoalanine <=> H2O + gamma-Glutamyl-beta-cyanoalanine in the cytosol. (5-Glutamyl)-peptide:amino-acid 5-glutamyltransferase (EC 2.3.2.2), encoded by Annotated_BL225C.CDS.13445.

succinoglycan biosynthesis
- Undecaprenylphosphate + UDP-galactose <=> UMP + alpha-D-Galactosyl-diphosphoundecaprenol in the cytosol. UDP galactose:undecaprenyl-phosphate galactose phosphotransferase (EC 2.7.8.6), encoded by Annotated_BL225C.CDS.12329.

superpathway of trimethylamine degradation
- ATP + L-Glutamate + Methanamine <=> H+ + Phosphate + ADP + N5-Methyl-L-glutamine in the cytosol. L-Glutamate:methylamine ligase (ADP-forming) (EC 6.3.4.12), encoded by Annotated_BL225C.CDS.10332.

L-lysine biosynthesis I
- Pyruvate + L-Aspartate4-semialdehyde => 2 H2O + H+ + Dihydrodipicolinate in the cytosol. L-Aspartate-4-semialdehyde hydro-lyase (adding pyruvate and (EC 4.2.1.52), encoded by Annotated_BL225C.CDS.11354 or Annotated_BL225C.CDS.7823 or Annotated_BL225C.CDS.13234 or Annotated_BL225C.CDS.13597.

catechol degradation to beta-ketoadipate
- Muconolactone <=> H+ + cis,cis-Muconate in the cytosol. 2,5-Dihydro-5-oxofuran-2-acetate lyase (decyclizing) (EC 5.5.1.1), encoded by Annotated_BL225C.CDS.8720.

molybdenum cofactor biosynthesis
- Molybdate [extracellular space] + H2O [cytosol] + ATP [cytosol] => H+ [cytosol] + Phosphate [cytosol] + ADP [cytosol] + Molybdate [cytosol]. Molybdate ABC transport (EC 3.6.3.29, 3.A.1.8.-), encoded by Annotated_BL225C.CDS.9889 and Annotated_BL225C.CDS.2974 and Annotated_BL225C.CDS.9891.

superpathway of chorismate metabolism
- H+ + 1-4-Dihydroxy-2-naphthoate + Farnesylfarnesylgeraniol => PPi + CO2 + 2-Demethylmenaquinol 8 in the cytosol. 1,4-dihydroxy-2-naphthoate octaprenyltransferase (EC 2.5.1.74), encoded by unknown gene.
- H2O + GTP => H+ + Formate + 7,8-Dihydroneopterin 3'-triphosphate in the cytosol. GTP 7,8-8,9-dihydrolase (EC 3.5.4.16), encoded by Annotated_BL225C.CDS.8189.

superpathway of fatty acid biosynthesis II (plant)
- NADH + H+ + (2E)-Hexadecenoyl-[acp] => NAD + Palmitoyl-ACP in the cytosol. enoyl-[acyl-carrier-protein] reductase (NADH) (n-C16:0) (EC 1.3.1.9), encoded by Annotated_BL225C.CDS.7655 and Annotated_BL225C.CDS.10487.
- H2O + Palmitoyl-ACP => H+ + ACP + Palmitate in the cytosol. fatty-acyl-ACP hydrolase (EC 3.1.2.14), encoded by Annotated_BL225C.CDS.7344.

Lipid A-core biosynthesis (E. coli K-12)
- ADP-L-glycero-D-manno-heptose + kdo2-lipid a => ADP + heptosyl-kdo2-lipidA in the cytosol. heptosyltransferase I (LPS core synthesis) (EC 2.4.-.-), encoded by unknown gene.
- ADP-L-glycero-D-manno-heptose + heptosyl-kdo2-lipidA => ADP + heptosyl-heptosyl-kdo2-lipidA in the cytosol. heptosyltransferase II (LPS core synthesis) (EC 2.-.-.-), encoded by unknown gene.

Butanoate metabolism
- NAD + D-Malate => NADH + Pyruvate + CO2 in the cytosol. Malate NAD oxidoreductase decarboxylating (EC 1.1.1.83), encoded by Annotated_BL225C.CDS.10619 and Annotated_BL225C.CDS.10619.
- CoA + H+ + ATP + Acetoacetate => PPi + AMP + Acetoacetyl-CoA in the cytosol. Acetoacetate:CoA ligase (AMP-forming) (EC 6.2.1.16), encoded by (Annotated_BL225C.CDS.7472 or Annotated_BL225C.CDS.11220) or ((Annotated_BL225C.CDS.7927 or Annotated_BL225C.CDS.7267 or Annotated_BL225C.CDS.7644 or Annotated_BL225C.CDS.8576)).

Taurine and hypotaurine metabolism
- H+ + Phosphate + Acetyl-CoA <=> CoA + Acetylphosphate in the cytosol. Acetyl-CoA:orthophosphate acetyltransferase (EC 2.3.1.8), encoded by Annotated_BL225C.CDS.12426 or (Annotated_BL225C.CDS.11280).
- H+ + ATP + Acetate <=> ADP + Acetylphosphate in the cytosol. ATP:acetate phosphotransferase (EC 2.7.2.1, 2.7.2.15), encoded by Annotated_BL225C.CDS.12540 or (Annotated_BL225C.CDS.11281).

superoxide radicals degradation
- 2 O2- => O2 + H2O2 in the cytosol. Superoxide:superoxide oxidoreductase (EC 1.15.1.1), encoded by Annotated_BL225C.CDS.7730 or Annotated_BL225C.CDS.7862.

Carbon fixation pathways in prokaryotes
- FADH2 + Fumarate <=> FAD + Succinate in the cytosol. Succinate:(acceptor) oxidoreductase (EC 1.3.99.1), encoded by Annotated_BL225C.CDS.10030 and Annotated_BL225C.CDS.10031 and Annotated_BL225C.CDS.10032 and Annotated_BL225C.CDS.10033.

Tryptophan metabolism
- H+ + L-Tryptophan => CO2 + Tryptamine in the cytosol. L-Tryptophan decarboxy-lyase (EC 4.1.1.105, 4.1.1.28), encoded by Annotated_BL225C.CDS.13690.
- H2O + Indole-3-acetamide => NH3 + Indoleacetate in the cytosol. Indole-3-acetamide amidohydrolase (EC 3.5.1.4), encoded by Annotated_BL225C.CDS.11770.

Dioxin degradation
- NADH + 2 H+ + SALC + O2 => NAD + H2O + CO2 + Catechol in the cytosol. salicylate,NADH:oxygen oxidoreductase (1-hydroxylating, (EC 1.14.13.1), encoded by Annotated_BL225C.CDS.8252.

pentose phosphate pathway (oxidative branch) I
- NADP + D-glucose-6-phosphate <=> NADPH + H+ + 6-phospho-D-glucono-1-5-lactone in the cytosol. D-Glucose-6-phosphate:NADP+ 1-oxoreductase (EC 1.1.1.363, 1.1.1.49), encoded by Annotated_BL225C.CDS.7456.

trehalose biosynthesis I
- UDP-glucose + D-glucose-6-phosphate <=> UDP + Trehalose 6-phosphate in the cytosol. UDPglucose:D-glucose-6-phosphate 1-alpha-D-glucosyltransferase (EC 2.4.1.15), encoded by Annotated_BL225C.CDS.11064.

choline-O-sulfate degradation
- H2O + Choline sulfate => H+ + Sulfate + Choline in the cytosol. Choline sulfate sulfohydrolase (EC 3.1.6.6), encoded by Annotated_BL225C.CDS.7706.

Synthesis and degradation of ketone bodies
- HMG-CoA <=> Acetyl-CoA + Acetoacetate in the cytosol. (S)-3-Hydroxy-3-methylglutaryl-CoA acetoacetate-lyase (EC 4.1.3.4), encoded by Annotated_BL225C.CDS.12684.
- NAD + (R)-3-Hydroxybutanoate <=> NADH + H+ + Acetoacetate in the cytosol. 3 Hydroxybutanoate NAD oxidoreductase (EC 1.1.1.30), encoded by Annotated_BL225C.CDS.12267.

superpathway of (Kdo)2-lipid A biosynthesis
- D-Arabinose5-phosphate <=> D-Ribulose5-phosphate in the cytosol. D-Arabinose-5-phosphate ketol-isomerase (EC 5.3.1.13), encoded by (Annotated_BL225C.CDS.7339) or (Annotated_BL225C.CDS.12803).

Tropane, piperidine and pyridine alkaloid biosynthesis
- 2-Aminoadipate 6-semialdehyde => H2O + H+ + delta1-Piperideine-6-L-carboxylate in the cytosol. 2-Aminoadipate 6-semialdehyde (EC 1.4.1.18), encoded by unknown gene (can also be spontaneous).

L-valine degradation I
- FADH2 + Methacrylyl-CoA => FAD + Isobutyryl-CoA in the cytosol. 2-Methylpropanoyl-CoA:(acceptor) 2,3-oxidoreductase (EC 1.3.8.-), encoded by Annotated_BL225C.CDS.13489.

Aminobenzoate degradation
- H2O + 4-Nitrophenyl phosphate => H+ + Phosphate + PNP in the cytosol. 4-Nitrophenyl phosphate phosphohydrolase (EC 3.1.3.1, 3.1.3.2, 3.1.3.41), encoded by (Annotated_BL225C.CDS.8025 or Annotated_BL225C.CDS.9946) or (Annotated_BL225C.CDS.12810 or Annotated_BL225C.CDS.6990).

Biosynthesis of siderophore group nonribosomal peptides
- H2O + Isochorismate => Pyruvate + 2,3-Dihydroxy-2,3-dihydrobenzoate in the cytosol. Isochorismate pyruvate-hydrolase (EC 3.3.2.1), encoded by Annotated_BL225C.CDS.5408.

Selenocompound metabolism
- H2O + ATP + Selenide <=> 2 H+ + Phosphate + AMP + Selenophosphate in the cytosol. ATP:selenide, water phosphotransferase (EC 2.7.9.3), encoded by Annotated_BL225C.CDS.10942.

aminopropanol phosphate biosynthesis II
- H+ + L-2-Amino-acetoacetate => CO2 + Aminoacetone in the cytosol. L-2-amino-3-oxobutanoate decarboxylation (spontaneous), encoded by unknown gene (can also be spontaneous).

Polycyclic aromatic hydrocarbon degradation
- NADH + 2 H+ + O2 + 1-Hydroxy-2-naphthoate => NAD + H2O + CO2 + 1,2-Naphthalenediol in the cytosol. rxn03906 (EC 1.14.13.1, 1.14.13.135), encoded by Annotated_BL225C.CDS.8252.

Butirosin and neomycin biosynthesis
- NADH + H+ + FMN => NAD + FMNH2 in the cytosol. FMNH2:NAD+ oxidoreductase (EC 1.5.1.-, 1.5.1.29, 1.5.1.39), encoded by Annotated_BL225C.CDS.13457.
- NADPH + H+ + FMN => NADP + FMNH2 in the cytosol. FMNH2:NADP+ oxidoreductase (EC 1.5.1.-, 1.5.1.29, 1.5.1.38), encoded by Annotated_BL225C.CDS.13457.

long-chain fatty acid activation
- CoA + H+ + ATP + Myristic acid => PPi + AMP + Myristoyl-CoA in the cytosol. fatty-acid--CoA ligase (tetradecanoate) (EC 6.2.1.3), encoded by Annotated_BL225C.CDS.7927 or Annotated_BL225C.CDS.7267 or Annotated_BL225C.CDS.7644 or Annotated_BL225C.CDS.8576.
- CoA + H+ + ATP + ocdca => PPi + AMP + strcoa in the cytosol. fatty-acid--CoA ligase (octadecanoate) (EC 6.2.1.3), encoded by Annotated_BL225C.CDS.7927 or Annotated_BL225C.CDS.7267 or Annotated_BL225C.CDS.7644 or Annotated_BL225C.CDS.8576.

superpathway of histidine, purine, and pyrimidine biosynthesis
- Ubiquinone-8 + S-Dihydroorotate => Orotate + Ubiquinol-8 in the cytosol. dihydoorotic acid dehydrogenase (quinone8) (EC 1.3.3.1, 1.3.5.2), encoded by Annotated_BL225C.CDS.7316.

glycerol-3-phosphate to cytochrome bo oxidase electron transfer
- Ubiquinone-8 + Glycerol-3-phosphate => Glycerone-phosphate + Ubiquinol-8 in the cytosol. glycerol-3-phosphate dehydrogenase (ubiquinone-8) (EC 1.1.5.3, 1.1.99.5), encoded by Annotated_BL225C.CDS.9976.
- Glycerol-3-phosphate + 2-Demethylmenaquinone 8 => Glycerone-phosphate + 2-Demethylmenaquinol 8 in the cytosol. glycerol-3-phosphate dehydrogenase (demethylmenaquinone-8) (EC 1.1.5.3, 1.1.99.5), encoded by Annotated_BL225C.CDS.9976.

aerobic respiration I (cytochrome c)
- NADH + Ubiquinone-8 + H+ => NAD + Ubiquinol-8 in the cytosol. NADH dehydrogenase (ubiquinone-8 ) (EC 1.6.5.2, 1.6.5.3, 1.6.5.9), encoded by Annotated_BL225C.CDS.9031 or Annotated_BL225C.CDS.12248.

ATP biosynthesis
- Phosphate [cytosol] + 4 H+ [extracellular space] + ADP [cytosol] <=> H2O [cytosol] + 3 H+ [cytosol] + ATP [cytosol]. ATP synthase (four protons for one ATP) (EC 3.6.3.14, 7.1.2.2), encoded by Annotated_BL225C.CDS.7593 and Annotated_BL225C.CDS.3096 and (Annotated_BL225C.CDS.7595 or Annotated_BL225C.CDS.7594) and Annotated_BL225C.CDS.7591 and Annotated_BL225C.CDS.9995 and Annotated_BL225C.CDS.9996 and Annotated_BL225C.CDS.9997 and Annotated_BL225C.CDS.7592 and Annotated_BL225C.CDS.3092.

superpathway of phospholipid biosynthesis I (bacteria)
- Glycerol-3-phosphate + strcoa => CoA + 1-octadecanoyl-sn-glycerol 3-phosphate in the cytosol. stearoyl-glycerol-3-phosphate O-acyltransferase (EC 2.3.1.15), encoded by Annotated_BL225C.CDS.1000 and Annotated_BL225C.CDS.7988.